Porphyrin and chlorophyll metabolism in Dialister pneumosintes
Subsystem of 39950.6 (emmamglass/ProbioticsAndWomensHealth), a genome-scale metabolic model of Dialister pneumosintes. It holds 7 reactions and 13 genes.
The model file names no subsystems; reactions are grouped by the subsystem or pathway that their identifiers have in BiGG, VMH, KEGG or MetaCyc, so a group may be only a fragment of its pathway.
The model names genes by KEGG entries, such as fpa:FPR_29210. These are probably homologs, not this organism's own genes.

- Cobalt-precorrin 5B + S-Adenosyl-L-methionine <=> Cobalt-precorrin 6 + S-Adenosyl-homocysteine + H+ in the cytosol. S-Adenosyl-L-Methionine:Cobalt-Precorrin-5B (C1)-Methyltransferase (EC 2.1.1.195), encoded by fpa:FPR_29210 or fpr:FP2_02770 or pth:PTH_0951.
- Mg + Protoporphyrin + H2O + ATP <=> Mg-protoporphyrin IX + ADP + Phosphate + 3 H+ in the cytosol. Magnesium-protoporphyrin IX chelatase (EC 6.6.1.1), encoded by acm:AciX9_4017 or rhb:NY08_1403.
- 4 Fe2+ + O2 + 4 H+ <=> 4 fe3 + 2 H2O in the cytosol. Ferroxidase, Iron Ii:Oxygen Oxidoreductase (EC 1.16.3.1), encoded by bsol:FSW04_14200.
- CoproporphyrinogenIII + 2 S-Adenosyl-L-methionine <=> ProtoporphyrinogenIX + 2 5'-Deoxyadenosine + 2 CO2 + 2 L-Methionine in the cytosol. Coproporphyrinogen-Iii:S-Adenosyl-L-Methionine Oxidoreductase(Decarboxylating) (EC 1.3.98.3, 1.3.99.22), encoded by spun:BFF78_19385 or dca:Desca_0473 or dpn:BCB69_01300.
- Dimethylbenzimidazole + Nicotinate ribonucleotide <=> H+ + Niacin + alpha-Ribazole 5'-phosphate in the cytosol. CobT (EC 2.4.2.21), encoded by dpn:BCB69_04600 or dpn:BCB69_04595.
- alpha-Ribazole 5'-phosphate + H2O => alpha-Ribazole + Phosphate in the cytosol. alpha-ribazole 5-phosphate phosphatase (EC 3.1.3.73), encoded by thep:DYI95_010310.
- Co2+ + Sirohydrochlorin <=> Cobalt-precorrin 2 + 2 H+ in the cytosol. Anaerobic Cobalt Chelatase (EC 4.99.1.3), encoded by kal:KALB_1452.